One subsystem of AGORA2 Acinetobacter baumannii 1656 2, a genome-scale metabolic model of Acinetobacter baumannii 1656 2, version 2.01: 13 reactions and 13 genes.

reaction | equation | compartment | EC | gene rule | PMID
5aizc decarboxylase | 5-amino-1-(5-phospho-D-ribosyl)imidazole-4-carboxylate + H+ => 5-amino-1-(5-phospho-D-ribosyl)imidazole + CO2 | cytosol | 4.1.1.21 | (ABK1_RS00185 and ABK1_RS00180) or ABK1_RS00185 or ABK1_RS00180 | -
Adenosine Deaminase | Adenosine + H2O + H+ => Inosine + Ammonium | cytosol | 3.5.4.4 | ABK1_RS08290 or ABK1_RS03630 | -
Purine-Nucleoside Phosphorylase (Inosine) | Inosine + phosphate <=> Hypoxanthine + alpha-D-Ribose 1-phosphate | cytosol | 2.4.2.1, 2.4.2.15 | ABK1_RS18650 | -
Purine-Nucleoside Phosphorylase (Deoxyinosine) | Deoxyinosine + phosphate <=> 2-Deoxy-D-ribose 1-phosphate + Hypoxanthine | cytosol | 2.4.2.1, 2.4.2.4 | ABK1_RS18650 | -
Purine-Nucleoside Phosphorylase (Deoxyadenosine) | 2-deoxyadenosine + phosphate <=> 2-Deoxy-D-ribose 1-phosphate + Adenine | cytosol | 2.4.2.1 | ABK1_RS18650 | -
Purine-Nucleoside Phosphorylase (Deoxyguanosine) | Deoxyguanosine + phosphate <=> 2-Deoxy-D-ribose 1-phosphate + Guanine | cytosol | 2.4.2.1, 2.4.2.4 | ABK1_RS18650 | -
Guanine Deaminase | Guanine + H2O + H+ => Ammonium + Xanthine | cytosol | 3.5.4.3 | ABK1_RS00135 | -
xanthine phosphoribosyltransferase | 5-Phospho-alpha-D-ribose 1-diphosphate + Xanthine => Diphosphate + Xanthosine 5-phosphate | cytosol | 2.4.2.22, 2.4.2.8 | ABK1_RS00125 or ABK1_RS16675 | -
Xanthine:NAD+ Oxidoreductase | H2O + NAD+ + Xanthine => H+ + NADH + Urate | cytosol | 1.17.1.4 | ABK1_RS13610 and ABK1_RS13610 and ABK1_RS13605 | -
Purine-Nucleoside Phosphorylase (Guanosine) | Guanosine + phosphate <=> Guanine + alpha-D-Ribose 1-phosphate | cytosol | 2.4.2.1, 2.4.2.15 | ABK1_RS18650 | -
Allantoate amidinohydrolase | allantoate + H2O <=> (-)-Ureidoglycolate + Urea | cytosol | 3.5.3.4 | ABK1_RS18345 | -
(S)(+)-Allantoin racemase | Allantoin <=> (R)-Allantoin | cytosol | - | ABK1_RS09970 | -
5-Nucleotidase (IMP) | H2O + IMP => Inosine + phosphate | cytosol | 3.1.3.5, 3.1.3.99 | ABK1_RS11515 | -

Genes: ABK1_RS00185, ABK1_RS00180, ABK1_RS08290, ABK1_RS03630, ABK1_RS18345, ABK1_RS09970, ABK1_RS00135, ABK1_RS11515, ABK1_RS18650, ABK1_RS00125, ABK1_RS16675, ABK1_RS13610, ABK1_RS13605

Subsystem: Purine catabolism